Path2Models BMID000000141655: Biotin metabolism
Organism: Desulforudis audaxviator (strain MP104C)
13 reactions and 9 genes.
The model assigns no subsystems; reactions are grouped by the KEGG pathway of their KEGG reaction, so a group may be only a fragment of its pathway. Arrows are two-way because the pipeline did not curate directions.

- H(+) + AMP + Holo-[carboxylase] ⇌ biotinyl-5'-AMP + Apo-[carboxylase] in the intracellular. Biotinyl-5'-AMP:apo-[carboxylase] ligase (AMP-forming) (EC 6.3.4.10, 6.3.4.11, 6.3.4.15, 6.3.4.9), encoded by Daud_0125.
- H(+) + ATP + biotin ⇌ diphosphate(3-) + biotinyl-5'-AMP in the intracellular. biotin:CoA ligase (AMP-forming) (EC 6.2.1.11, 6.3.4.10, 6.3.4.11, 6.3.4.15, 6.3.4.9), encoded by Daud_0125.
- 2 H(+) + dethiobiotin(1-) + 2 S-adenosyl-L-methionine + 2 e(-) + a sulfur acceptor ⇌ biotin + 2 5'-deoxyadenosine + 2 L-methionine zwitterion in the intracellular. dethiobiotin:sulfur sulfurtransferase (EC 2.8.1.6), encoded by Daud_0166 or Daud_1331.
- 3 H(+) + dethiobiotin(1-) + ADP + phosphate ⇌ 7,8-diaminononanoate cation + CO(2) + ATP in the intracellular. 7,8-Diaminononanoate:carbon-dioxide cyclo-ligase (EC 6.3.3.3), encoded by Daud_1327.
- H(+) + L-alanine zwitterion + pimeloyl-CoA(5-) ⇌ 8-amino-7-oxononanoic acid zwitterion + CoA + CO(2) in the intracellular. 6-Carboxyhexanoyl-CoA:L-alanine C-carboxyhexanoyltransferase (decarboxylating) (EC 2.3.1.47), encoded by Daud_1326.
- 8-amino-7-oxononanoic acid zwitterion + S-adenosyl-L-methionine ⇌ 7,8-diaminononanoate cation + S-adenosyl-4-methylthio-2-oxobutanoate in the intracellular. S-Adenosyl-L-methionine:8-amino-7-oxononanoate aminotransferase (EC 2.6.1.62), encoded by Daud_1328.
- 8-amino-7-oxononanoic acid zwitterion + CO(2) + holo-[acyl-carrier protein] ⇌ Pimelyl-[acyl-carrier protein] + L-alanine zwitterion in the intracellular. RXN-11484.c (EC 2.3.1.47), encoded by Daud_1326.
- CO(2) + holo-[acyl-carrier protein] + 3-Ketopimeloyl-[acp] methyl ester ⇌ carboxyacetyl-[acyl-carrier protein] + Glutaryl-[acp] methyl ester in the intracellular. glutaryl-[acp]-methyl-ester:malonyl-[acyl-carrier protein] C-acyltransferase (decarboxylating) (EC 2.3.1.179, 2.3.1.41), encoded by Daud_0644.
- CO(2) + holo-[acyl-carrier protein] + 3-Ketoglutaryl-[acp] methyl ester ⇌ carboxyacetyl-[acyl-carrier protein] + Malonyl-[acp] methyl ester in the intracellular. malonyl-[acyl-carrier protein]-methyl-ester:malonyl-[acyl-carrier protein] C-acyltransferase (EC 2.3.1.179, 2.3.1.41), encoded by Daud_0644.
- H(+) + NADPH + 3-Ketoglutaryl-[acp] methyl ester ⇌ NADP(+) + 3-Hydroxyglutaryl-[acp] methyl ester in the intracellular. 3-hydroxyglutaryl-[acp]-methyl-ester:NADP+ oxidoreductase (EC 1.1.1.100), encoded by Daud_0642.
- H2O + Enoylglutaryl-[acp] methyl ester ⇌ 3-Hydroxyglutaryl-[acp] methyl ester in the intracellular. 3-hydroxyglutaryl-[acp]-methyl-ester hydro-lyase (EC 4.2.1.59), encoded by Daud_2093.
- H(+) + NADPH + 3-Ketopimeloyl-[acp] methyl ester ⇌ NADP(+) + 3-Hydroxypimeloyl-[acp] methyl ester in the intracellular. 3-hydroxypimeloyl-[acp]-methyl-ester:NADP+ oxidoreductase (EC 1.1.1.100), encoded by Daud_0642.
- H2O + Enoylpimeloyl-[acp] methyl ester ⇌ 3-Hydroxypimeloyl-[acp] methyl ester in the intracellular. 3-hydroxypimeloyl-[acp]-methyl-ester hydro-lyase (EC 4.2.1.59), encoded by Daud_2093.